mCADRE_iMiceBrain (BaloniLab/iMiceBrain): Tryptophan metabolism
Organism: Mus musculus
16 reactions and 26 genes.

- H+ + 5-Hydroxy-L-Tryptophan => CO2 + Serotonin in the cytoplasm. 5-Hydroxy-L-tryptophan decarboxy-lyase (EC 4.1.1.28), encoded by Ddc. MetaNetX MNXR95078.
- H2O + Oxygen + Serotonin => Hydrogen Peroxide + Ammonium + (5-Hydroxyindol-3-Yl)Acetaldehyde in the cytoplasm. 5-Hydroxytryptamine:oxygen oxidoreductase(deaminating)(flavin-containing) (EC 1.4.3.21, 1.4.3.22, 1.4.3.4), encoded by Maoa or Maob. KEGG R02908; MetaNetX MNXR95082.
- H2O + Oxygen + (5-Hydroxyindol-3-Yl)Acetaldehyde => Hydrogen Peroxide + H+ + 5-Hydroxyindoleacetate in the cytoplasm. 5-Hydroxyindoleacetaldehyde:oxygen oxidoreductase (EC 1.2.3.1), encoded by Aox1. MetaNetX MNXR95080.
- H2O + NAD+ + (5-Hydroxyindol-3-Yl)Acetaldehyde <=> 2 H+ + NADH + 5-Hydroxyindoleacetate in the cytoplasm. 5-Hydroxyindoleacetaldehyde:NAD+ oxidoreductase (EC 1.2.1.3), encoded by Aldh3a2 or Aldh2 or Aldh1b1 or Aldh9a1 or Aldh7a1. MetaNetX MNXR95081.
- NADP+ + 5-Hydroxytryptophol <=> H+ + NADPH + (5-Hydroxyindol-3-Yl)Acetaldehyde in the cytoplasm. Alcohol Dehydrogenase, no gene assigned. MetaNetX MNXR103537.
- H2O + NAD+ + Indol-3-Ylacetaldehyde => 2 H+ + NADH + Indole-3-Acetate in the mitochondrion. Aldehyde dehydrogenase  indole 3 acetaldehyde  NAD   mitochondrial (EC 1.2.1.3), encoded by Aldh1b1 or Aldh4a1 or Aldh2. Rhea 30867, 30868; KEGG R02678; MetaNetX MNXR95744.
- H+ + NADH + Acetoacetyl Coenzyme A <=> NAD+ + (S)-3-Hydroxybutanoyl Coenzyme A in the mitochondrion. 3-Hydroxybutanoyl-CoA:NAD+ oxidoreductase, mitochondria (EC 1.1.1.35), encoded by Hsd17b10 or Hadh or (Hadha and Hadhb). Rhea 30799, 30800; KEGG R01975; MetaNetX MNXR100541.
- (S)-3-Hydroxybutanoyl Coenzyme A <=> H2O + Crotonoyl Coenzyme A in the mitochondrion. 3-Hydroxybutanoyl-CoA hydro-lyase, mitochondria (EC 4.2.1.150, 4.2.1.17, 4.2.1.55), encoded by Auh or (Hadha and Hadhb) or Echs1. Rhea 26558, 26559; KEGG R03026; MetaNetX MNXR97883.
- H+ + NADH + Acetoacetyl Coenzyme A <=> NAD+ + (S)-3-Hydroxybutanoyl Coenzyme A in the peroxisome. (S)-3-Hydroxybutanoyl-CoA:NAD oxidoreductase (EC 1.1.1.35), encoded by Ehhadh or Hsd17b4. Rhea 30799, 30800; KEGG R01975; MetaNetX MNXR100541.
- (S)-3-Hydroxybutanoyl Coenzyme A <=> H2O + Crotonoyl Coenzyme A in the peroxisome. (S)-3-Hydroxybutanoyl-CoA hydro-lyase (EC 4.2.1.150, 4.2.1.17, 4.2.1.55), encoded by Ech1 or Ehhadh. Rhea 26558, 26559; KEGG R03026; MetaNetX MNXR97883.
- H+ + L-Tryptophan => CO2 + Tryptamine in the cytoplasm. L-Tryptophan decarboxy-lyase (EC 4.1.1.28), encoded by Ddc. Rhea 30339, 30340; KEGG R00685; MetaNetX MNXR101250.
- H2O + Oxygen + Tryptamine => Hydrogen Peroxide + Ammonium + Indol-3-Ylacetaldehyde in the cytoplasm. Tryptamine:oxygen oxidoreductase(deaminating)(flavin-containing) (EC 1.4.3.21, 1.4.3.22, 1.4.3.4, 1.4.3.5, 1.4.3.6, 1.5.3.17), encoded by Maob or Aoc1 or Maoa or Aoc2. KEGG R02173; MetaNetX MNXR104952.
- H2O + NAD+ + Indol-3-Ylacetaldehyde => 2 H+ + NADH + Indole-3-Acetate in the cytoplasm. Aldehyde dehydrogenase (indole-3-acetaldehyde, NAD) (EC 1.2.1.3), encoded by Aldh1a1 or Aldh1a2 or Aldh7a1 or Aldh9a1 or Aldh3a2. Rhea 30867, 30868; KEGG R02678; MetaNetX MNXR95744.
- H+ + Glutaryl Coenzyme A + Ubiquinone-10 => CO2 + Crotonoyl Coenzyme A + Ubiquinol-10 in the mitochondrion. Glutaryl Coenzyme A: (Acceptor) 2, 3-Oxidoreductase (Decarboxylating), encoded by Gcdh.
- S-Adenosyl-L-Methionine + 5-Hydroxytryptophol => H+ + S-Adenosyl-L-Homocysteine + 5-Methoxytryptophol in the cytoplasm. Catechol O-Methyltransferase, no gene assigned. MetaNetX MNXR103698.
- 2 Acetyl Coenzyme A <=> CoA + Acetoacetyl Coenzyme A in the cytoplasm. Acetyl-CoA C-acetyltransferase (EC 2.3.1.9), encoded by Acat3 or Acat2. Rhea 21036, 21037; KEGG R00238; MetaNetX MNXR95194.